L-arginine biosynthesis III (via N-acetyl-L-citrulline) in an organism or community that the file does not name
Subsystem of MAGs_co_8030 (ParkinsonLab/ChickenGIT_modeling), a genome-scale metabolic model of an organism or community that the file does not name. It holds 7 reactions and 5 genes.

1. hydrogen-carbonate:L-glutamine amido-ligase (ADP-forming, carbamate-phosphorylating), EC 6.3.5.5, 2.7.2.9
   H2O + 2 ATP + L-Glutamine + H2CO3 -> 2 H+ + 2 ADP + Phosphate + L-Glutamate + Carbamoylphosphate  (cytosol)
   Genes: MAGs_co_8030_fna13_16904_13776 and MAGs_co_8030_fna13_18016_16952

2. Acetyl-CoA:L-glutamate N-acetyltransferase, EC 2.3.1.1
   L-Glutamate + Acetyl-CoA -> H+ + CoA + N-Acetyl-L-glutamate  (cytosol)
   Genes: MAGs_co_8030_fna24_1650_496

3. ATP:N-acetyl-L-glutamate 5-phosphotransferase, EC 2.7.2.8
   ATP + N-Acetyl-L-glutamate <-> ADP + n-acetylglutamyl-phosphate  (cytosol)

4. N-acetyl-L-glutamate-5-semialdehyde:NADP+ 5-oxidoreductase (phosphrylating), EC 1.2.1.38
   Phosphate + NADP + 2-Acetamido-5-oxopentanoate <-> H+ + NADPH + n-acetylglutamyl-phosphate  (cytosol)

5. L-Citrulline:L-aspartate ligase (AMP-forming), EC 6.3.4.5
   ATP + L-Aspartate + Citrulline -> 2 H+ + PPi + AMP + L-Argininosuccinate  (cytosol)
   Genes: MAGs_co_8030_fna25_4560_5696

6. 2-(Nomega-L-arginino)succinate arginine-lyase (fumarate-forming), EC 4.3.2.1
   L-Argininosuccinate <-> Fumarate + L-Arginine  (cytosol)
   Genes: MAGs_co_8030_fna76_2061_3404

7. rxn07456, EC 6.3.5.5, 2.7.2.9
   NH3 + 2 ATP + H2CO3 -> 2 H+ + 2 ADP + Phosphate + Carbamoylphosphate  (cytosol)
   Genes: MAGs_co_8030_fna13_16904_13776 and MAGs_co_8030_fna13_18016_16952

Genes: MAGs_co_8030_fna24_1650_496, MAGs_co_8030_fna13_16904_13776, MAGs_co_8030_fna13_18016_16952, MAGs_co_8030_fna76_2061_3404, MAGs_co_8030_fna25_4560_5696